Path2Models BMID000000141741: Benzoxazinoid biosynthesis
Organism: Salmonella enterica subsp. enterica serovar Typhi str. CT18
1 reaction and 3 genes.
The model assigns no subsystems; reactions are grouped by the KEGG pathway of their KEGG reaction, so a group may be only a fragment of its pathway. Arrows are two-way because the pipeline did not curate directions.

- indole + D-glyceraldehyde 3-phosphate <=> (1S,2R)-1-C-(indol-3-yl)glycerol 3-phosphate(2-) in the intracellular. (1S,2R)-1-C-(indol-3-yl)glycerol 3-phosphate D-glyceraldehyde-3-phosphate-lyase (EC 4.1.2.8, 4.2.1.20), encoded by STY1324 or MetaCyc_GH9O_1515_MONOMER or MetaCyc_GH9O_1516_MONOMER.

Genes: STY1324, MetaCyc_GH9O_1515_MONOMER, MetaCyc_GH9O_1516_MONOMER